One subsystem of Path2Models BMID000000141012, a genome-scale metabolic model of Aeromonas hydrophila subsp. hydrophila (strain ATCC 7966 / NCIB 9240): 11 reactions and 17 genes.
The model assigns no subsystems; reactions are grouped by the KEGG pathway of their KEGG reaction, so a group may be only a fragment of its pathway. Arrows are two-way because the pipeline did not curate directions.

1. R07764, EC 4.2.1.134
   H2O + (2E)-Octadecenoyl-[acp] <=> 3-Hydroxyoctadecanoyl-[acp]  (intracellular)
   Genes: fabZ

2. R07763, EC 1.1.1.100
   H(+) + 3-Oxostearoyl-[acp] + NADPH <=> 3-Hydroxyoctadecanoyl-[acp] + NADP(+)  (intracellular)
   Genes: AHA_RS10560 or fabG or AHA_RS17120

3. R07759, EC 1.1.1.-, 1.1.1.211, 1.1.1.330
   H(+) + 3-oxooctadecanoyl-CoA(4-) + NADPH <=> 3-hydroxyoctadecanoyl-CoA(4-) + NADP(+)  (intracellular)
   Genes: AHA_RS10560 or fabG or AHA_RS17120

4. R07762, EC 2.3.1.179, 2.3.1.199, 2.3.1.41
   CO(2) + 3-Oxostearoyl-[acp] + holo-[acyl-carrier protein] <=> carboxyacetyl-[acyl-carrier protein] + palmitoyl-[acyl-carrier protein]  (intracellular)
   Genes: fabF or AHA_RS17115 or fabB or AHA_RS17130

5. R07951, EC 4.2.1.-
   H2O + (2E,6Z,9Z,12Z,15Z,18Z)-Tetracosahexa-2,6,9,12,15,18-enoyl-CoA <=> (6Z,9Z,12Z,15Z,18Z)-3-Hydroxytetracosapenta-6,9,12,15,18-enoyl-CoA  (intracellular)
   Genes: fadB or fadJ

6. Palmitoyl-CoA hydrolase, EC 3.1.2.2, 3.1.2.22
   H2O + palmitoyl-CoA <=> H(+) + palmitate + CoA  (intracellular)
   Genes: yciA or tesB or AHA_RS17635 or AHA_RS03640 or AHA_RS09555 or fadD

7. Stearoyl-CoA hydrolase, EC 3.1.2.2, 3.1.2.20
   H2O + stearoyl-CoA(4-) <=> H(+) + CoA + stearate  (intracellular)
   Genes: tesB or AHA_RS17635

8. Acyl-[acyl-carrier-protein],hydrogen-donor:oxygen oxidoreductase, EC 1.14.19.2
   Oleoyl-[acyl-carrier protein] + 2 H2O + an oxidized electron acceptor <=> Octadecanoyl-[acyl-carrier protein] + AH2 + dioxygen  (intracellular)
   Genes: AHA_RS01820

9. steroyl-CoA,hydrogen-donor:oxygen oxidoreductase, EC 1.14.19.1
   2 H(+) + 2 ferrocytochrome b5 + stearoyl-CoA(4-) + dioxygen <=> 2 ferricytochrome b5 + 2 H2O + oleoyl-CoA(4-)  (intracellular)
   Genes: AHA_RS01820

10. Oleoyl-CoA hydrolase, EC 3.1.2.-, 3.1.2.2, 3.1.2.20
   H2O + oleoyl-CoA(4-) <=> H(+) + CoA + oleate  (intracellular)
   Genes: tesB or AHA_RS17635

11. R07935, EC 4.2.1.-, 4.2.1.74
   H2O + (2E,6Z,9Z,12Z,15Z,18Z,21Z)-Tetracosahepta-2,6,9,12,15,18,21-enoyl- CoA <=> (6Z,9Z,12Z,15Z,18Z,21Z)-3-Hydroxytetracosahexa-6,9,12,15,18,21- enoyl-CoA  (intracellular)
   Genes: fadB or fadJ

Subsystem: Biosynthesis of unsaturated fatty acids